B_producta (DriesClose/Validation-PaRMMoSaHN): chorismate biosynthesis from 3-dehydroquinate
Organism: an organism or community that the file does not name
6 reactions and 4 genes.

1. ATP:shikimate 3-phosphotransferase, EC 2.7.1.71
   ATP + Shikimate → H+ + ADP + 3-phosphoshikimate  (cytosol)
   KEGG R02412; MetaNetX MNXR104379

2. Phosphoenolpyruvate:3-phosphoshikimate 5-O-(1-carboxyvinyl)-transferase, EC 2.5.1.19
   Phosphoenolpyruvate + 3-phosphoshikimate ⇌ Phosphate + 5-O--1-Carboxyvinyl-3-phosphoshikimate  (cytosol)
   Genes: OCPOBL_08635
   KEGG R03460; MetaNetX MNXR103226

3. 5-O-(1-Carboxyvinyl)-3-phosphoshikimate phosphate-lyase (chorismate-forming), EC 4.2.3.5, 4.6.1.4
   5-O--1-Carboxyvinyl-3-phosphoshikimate → Phosphate + Chorismate  (cytosol)
   Genes: OCPOBL_21735
   KEGG R01714; MetaNetX MNXR96709

4. Shikimate:NADP+ 3-oxidoreductase, EC 1.1.1.282
   NADP + Shikimate ⇌ H+ + NADPH + 3-Dehydroshikimate  (cytosol)
   Genes: OCPOBL_02220
   KEGG R02413; MetaNetX MNXR104378

5. Shikimate:NADP+ 5-oxidoreductase, EC 1.1.1.25
   NADP + Shikimate ⇌ H+ + NADPH + 5-Dehydroshikimate  (cytosol)
   Genes: OCPOBL_02220

6. 3-Dehydroquinate hydro-lyase, EC 4.2.1.10
   5-Dehydroquinate → H2O + 3-Dehydroshikimate  (cytosol)
   Genes: OCPOBL_02225
   KEGG R03084; MetaNetX MNXR97449